Pathway: Biosynthesis of cofactors - Actinobacillus succinogenes
KEGG pathway asu01240
Organism: Actinobacillus succinogenes (Prokaryotes > Bacteria > other Gammaproteobacteria > Actinobacillus)
Projected from a reference pathway through KEGG orthologs, so not all of it need apply to this organism.
Class: Pathway map

## Heme biosynthesis, plants and bacteria, glutamate => heme (module M00121, complete in this genome)
(1) L-Glutamate => L-Glutamyl-tRNA(Glu). tRNA(Glu) + L-Glutamate + ATP <=> L-Glutamyl-tRNA(Glu) + Diphosphate + AMP (R05578, EC 6.1.1.17). Catalysed by glutamyl-tRNA synthetase: Asuc_0555.
(2) L-Glutamyl-tRNA(Glu) => (S)-4-Amino-5-oxopentanoate. L-Glutamyl-tRNA(Glu) + NADPH + H+ <=> (S)-4-Amino-5-oxopentanoate + tRNA(Glu) + NADP+ (R04109, EC 1.2.1.70). Catalysed by glutamyl-tRNA reductase: Asuc_1116.
(3) (S)-4-Amino-5-oxopentanoate => 5-Aminolevulinate. 5-Aminolevulinate <=> (S)-4-Amino-5-oxopentanoate (R02272, EC 5.4.3.8). Catalysed by glutamate-1-semialdehyde 2,1-aminomutase: Asuc_1761.
(4) 5-Aminolevulinate => Porphobilinogen. 2 5-Aminolevulinate <=> Porphobilinogen + 2 H2O (R00036, EC 4.2.1.24). Catalysed by porphobilinogen synthase: Asuc_0667.
(5) Porphobilinogen => Hydroxymethylbilane. 4 Porphobilinogen + H2O <=> Hydroxymethylbilane + 4 Ammonia (R00084, EC 2.5.1.61). Catalysed by hydroxymethylbilane synthase: Asuc_0356.
(6) Hydroxymethylbilane => Uroporphyrinogen III. Hydroxymethylbilane <=> Uroporphyrinogen III + H2O (R03165, EC 4.2.1.75). Catalysed by uroporphyrinogen-III synthase: Asuc_0355.
(7) Uroporphyrinogen III => Coproporphyrinogen III. Uroporphyrinogen III <=> Coproporphyrinogen III + 4 CO2 (R03197, EC 4.1.1.37). Catalysed by uroporphyrinogen decarboxylase: Asuc_1982.
(8) Coproporphyrinogen III => Protoporphyrinogen IX. Coproporphyrinogen III + 2 S-Adenosyl-L-methionine <=> Protoporphyrinogen IX + 2 CO2 + 2 L-Methionine + 2 5'-Deoxyadenosine (R06895, EC 1.3.98.3). Catalysed by oxygen-independent coproporphyrinogen III oxidase: Asuc_0382.
(9) Protoporphyrinogen IX => Protoporphyrin. Protoporphyrinogen IX + 3 Quinone <=> Protoporphyrin + 3 Hydroquinone (R09489, EC 1.3.5.3). Catalysed by menaquinone-dependent protoporphyrinogen oxidase: Asuc_0513.
(10) Protoporphyrin => Heme. Protoporphyrin + Fe2+ <=> Heme + 2 H+ (R00310, EC 4.98.1.1). Catalysed by protoporphyrin/coproporphyrin ferrochelatase: Asuc_1562.

## Riboflavin biosynthesis, plants and bacteria, GTP => riboflavin/FMN/FAD (module M00125, complete in this genome)
(1) GTP => 2,5-Diamino-6-(5-phospho-D-ribosylamino)pyrimidin-4(3H)-one. GTP + 4 H2O <=> Formate + 2,5-Diamino-6-(5-phospho-D-ribosylamino)pyrimidin-4(3H)-one + 2 Orthophosphate (R00425, EC 3.5.4.25). Catalysed by GTP cyclohydrolase II: Asuc_1502.
(2) 2,5-Diamino-6-(5-phospho-D-ribosylamino)pyrimidin-4(3H)-one => 5-Amino-6-(5'-phosphoribosylamino)uracil. 2,5-Diamino-6-(5-phospho-D-ribosylamino)pyrimidin-4(3H)-one + H2O <=> 5-Amino-6-(5'-phosphoribosylamino)uracil + Ammonia (R03459, EC 3.5.4.26). Catalysed by diaminohydroxyphosphoribosylaminopyrimidine deaminase / 5-amino-6-(5-phosphoribosylamino)uracil reductase: Asuc_1368.
(3) 5-Amino-6-(5'-phosphoribosylamino)uracil => 5-Amino-6-(5'-phospho-D-ribitylamino)uracil. 5-Amino-6-(5'-phospho-D-ribitylamino)uracil + NADP+ <=> 5-Amino-6-(5'-phosphoribosylamino)uracil + NADPH + H+ (R03458, EC 1.1.1.193). Catalysed by diaminohydroxyphosphoribosylaminopyrimidine deaminase / 5-amino-6-(5-phosphoribosylamino)uracil reductase: Asuc_1368.
(4) 5-Amino-6-(5'-phospho-D-ribitylamino)uracil => 5-Amino-6-(1-D-ribitylamino)uracil. 5-Amino-6-(5'-phospho-D-ribitylamino)uracil + H2O <=> 5-Amino-6-(1-D-ribitylamino)uracil + Orthophosphate (R07280, EC 3.1.3.104). Catalysed by FMN hydrolase / 5-amino-6-(5-phospho-D-ribitylamino)uracil phosphatase: Asuc_1975.
(5) New starting compound: D-Ribulose 5-phosphate => L-3,4-Dihydroxybutan-2-one 4-phosphate. D-Ribulose 5-phosphate <=> L-3,4-Dihydroxybutan-2-one 4-phosphate + Formate (R07281, EC 4.1.99.12). Catalysed by 3,4-dihydroxy 2-butanone 4-phosphate synthase: Asuc_0177, Asuc_0488.
(6) 5-Amino-6-(1-D-ribitylamino)uracil + L-3,4-Dihydroxybutan-2-one 4-phosphate => 6,7-Dimethyl-8-(D-ribityl)lumazine. 5-Amino-6-(1-D-ribitylamino)uracil + L-3,4-Dihydroxybutan-2-one 4-phosphate <=> 6,7-Dimethyl-8-(D-ribityl)lumazine + 2 H2O + Orthophosphate (R04457, EC 2.5.1.78). Catalysed by 6,7-dimethyl-8-ribityllumazine synthase: Asuc_1488.
(7) 6,7-Dimethyl-8-(D-ribityl)lumazine => Riboflavin. 2 6,7-Dimethyl-8-(D-ribityl)lumazine <=> Riboflavin + 5-Amino-6-(1-D-ribitylamino)uracil (R00066, EC 2.5.1.9). Catalysed by riboflavin synthase: Asuc_1175.
(8) Riboflavin => FMN. ATP + Riboflavin <=> ADP + FMN (R00549, EC 2.7.1.26). Catalysed by riboflavin kinase / FMN adenylyltransferase: Asuc_1877.
(9) FMN => FAD. ATP + FMN <=> Diphosphate + FAD (R00161, EC 2.7.7.2). Catalysed by riboflavin kinase / FMN adenylyltransferase: Asuc_1877.

## Siroheme biosynthesis, glutamyl-tRNA => siroheme (module M00846, complete in this genome)
(1) L-Glutamyl-tRNA(Glu) => (S)-4-Amino-5-oxopentanoate. Reaction R04109 (Asuc_1116), as in step 2 of module M00121.
(2) (S)-4-Amino-5-oxopentanoate => 5-Aminolevulinate. Reaction R02272 (Asuc_1761), as in step 3 of module M00121.
(3) 5-Aminolevulinate => Porphobilinogen. Reaction R00036 (Asuc_0667), as in step 4 of module M00121.
(4) Porphobilinogen => Hydroxymethylbilane. Reaction R00084 (Asuc_0356), as in step 5 of module M00121.
(5) Hydroxymethylbilane => Uroporphyrinogen III. Reaction R03165 (Asuc_0355), as in step 6 of module M00121.
(6) Uroporphyrinogen III => Precorrin 2. 2 S-Adenosyl-L-methionine + Uroporphyrinogen III <=> 2 S-Adenosyl-L-homocysteine + Precorrin 2 (R03194, EC 2.1.1.107). Catalysed by uroporphyrin-III C-methyltransferase / precorrin-2 dehydrogenase / sirohydrochlorin ferrochelatase: Asuc_1691; uroporphyrin-III C-methyltransferase: Asuc_0354.
(7) Precorrin 2 => Sirohydrochlorin. Precorrin 2 + NAD+ <=> Sirohydrochlorin + NADH + H+ (R03947, EC 1.3.1.76). Catalysed by uroporphyrin-III C-methyltransferase / precorrin-2 dehydrogenase / sirohydrochlorin ferrochelatase: Asuc_1691.
(8) Sirohydrochlorin => Siroheme. Siroheme + 2 H+ <=> Fe2+ + Sirohydrochlorin (R02864, EC 4.99.1.4). Catalysed by uroporphyrin-III C-methyltransferase / precorrin-2 dehydrogenase / sirohydrochlorin ferrochelatase: Asuc_1691.

## Tetrahydrofolate biosynthesis, GTP => THF (module M00126, complete in this genome)
(1) GTP => Formamidopyrimidine nucleoside triphosphate. GTP + H2O <=> Formamidopyrimidine nucleoside triphosphate (R00428, EC 3.5.4.16). Catalysed by GTP cyclohydrolase IA: Asuc_1295.
(2) Formamidopyrimidine nucleoside triphosphate => 2,5-Diaminopyrimidine nucleoside triphosphate. Formamidopyrimidine nucleoside triphosphate + H2O <=> 2,5-Diaminopyrimidine nucleoside triphosphate + Formate (R05046, EC 3.5.4.16). Catalysed by GTP cyclohydrolase IA: Asuc_1295.
(3) 2,5-Diaminopyrimidine nucleoside triphosphate <=> 2,5-Diamino-6-(5'-triphosphoryl-3',4'-trihydroxy-2'-oxopentyl)-amino-4-oxopyrimidine (R05048, EC 3.5.4.16). Catalysed by GTP cyclohydrolase IA: Asuc_1295.
(4) 2,5-Diamino-6-(5'-triphosphoryl-3',4'-trihydroxy-2'-oxopentyl)-amino-4-oxopyrimidine => 7,8-Dihydroneopterin 3'-triphosphate. 7,8-Dihydroneopterin 3'-triphosphate + H2O <=> 2,5-Diamino-6-(5'-triphosphoryl-3',4'-trihydroxy-2'-oxopentyl)-amino-4-oxopyrimidine (R04639, EC 3.5.4.16). Catalysed by GTP cyclohydrolase IA: Asuc_1295.
(5) 7,8-Dihydroneopterin 3'-triphosphate => Dihydroneopterin phosphate. 7,8-Dihydroneopterin 3'-triphosphate + H2O <=> Dihydroneopterin phosphate + Diphosphate (R04638, EC 3.6.1.67). Catalysed by dihydroneopterin triphosphate diphosphatase: Asuc_1804.
(6) Dihydroneopterin phosphate => 7,8-Dihydroneopterin. Reaction R04621. No gene is listed for this step.
(7) 7,8-Dihydroneopterin => 6-(Hydroxymethyl)-7,8-dihydropterin. 7,8-Dihydroneopterin <=> Glycolaldehyde + 6-(Hydroxymethyl)-7,8-dihydropterin (R03504, EC 4.1.2.25). Catalysed by 7,8-dihydroneopterin aldolase/epimerase/oxygenase: Asuc_1884.
(8) 6-(Hydroxymethyl)-7,8-dihydropterin => 6-Hydroxymethyl-7,8-dihydropterin diphosphate. ATP + 6-(Hydroxymethyl)-7,8-dihydropterin <=> AMP + 6-Hydroxymethyl-7,8-dihydropterin diphosphate (R03503, EC 2.7.6.3). Catalysed by 2-amino-4-hydroxy-6-hydroxymethyldihydropteridine diphosphokinase: Asuc_1732.
(9) From the product of step 7: 6-(Hydroxymethyl)-7,8-dihydropterin => Dihydropteroate. 6-(Hydroxymethyl)-7,8-dihydropterin + 4-Aminobenzoate <=> Dihydropteroate + H2O (R03066, EC 2.5.1.15). Catalysed by dihydropteroate synthase: Asuc_1423.
(10) From the product of step 8: 6-Hydroxymethyl-7,8-dihydropterin diphosphate => Dihydropteroate. 6-Hydroxymethyl-7,8-dihydropterin diphosphate + 4-Aminobenzoate <=> Diphosphate + Dihydropteroate (R03067, EC 2.5.1.15). Catalysed by dihydropteroate synthase: Asuc_1423.
(11) Dihydropteroate => Dihydrofolate. ATP + Dihydropteroate + L-Glutamate <=> ADP + Orthophosphate + Dihydrofolate (R02237, EC 6.3.2.12, 6.3.2.17). Catalysed by dihydrofolate synthase / folylpolyglutamate synthase: Asuc_1382.
(12) Dihydrofolate <=> Tetrahydrofolate. Tetrahydrofolate + NAD+ <=> Dihydrofolate + NADH + H+ (R00936, EC 1.5.1.3). Catalysed by dihydrofolate reductase: Asuc_0714. Alternatively: Tetrahydrofolate + NADP+ <=> Dihydrofolate + NADPH + H+ (R00939, EC 1.5.1.3). Catalysed by dihydrofolate reductase: Asuc_0714.

## Pyrimidine ribonucleotide biosynthesis, UMP => UDP/UTP,CDP/CTP (module M00052, complete in this genome)
(1) UMP <=> UDP. ATP + UMP <=> ADP + UDP (R00158, EC 2.7.4.22). Catalysed by uridylate kinase: Asuc_0655.
(2) UDP <=> UTP. ATP + UDP <=> ADP + UTP (R00156, EC 2.7.4.6). Catalysed by nucleoside-diphosphate kinase: Asuc_0834.
(3) UTP => CTP. ATP + UTP + Ammonia <=> ADP + Orthophosphate + CTP (R00571, EC 6.3.4.2). Catalysed by CTP synthase: Asuc_2052. Alternatively: ATP + UTP + L-Glutamine + H2O <=> ADP + Orthophosphate + CTP + L-Glutamate (R00573, EC 6.3.4.2). Catalysed by CTP synthase: Asuc_2052.
(4) CTP <=> CDP. ATP + CDP <=> ADP + CTP (R00570, EC 2.7.4.6). Catalysed by nucleoside-diphosphate kinase: Asuc_0834.

## Coenzyme A biosynthesis, pantothenate => CoA (module M00120, complete in this genome)
(1) Pantothenate => D-4'-Phosphopantothenate. ATP + Pantothenate <=> ADP + D-4'-Phosphopantothenate (R03018, EC 2.7.1.33). Catalysed by type I pantothenate kinase: Asuc_0095.
(2) D-4'-Phosphopantothenate => (R)-4'-Phosphopantothenoyl-L-cysteine. CTP + D-4'-Phosphopantothenate + L-Cysteine <=> CMP + Diphosphate + (R)-4'-Phosphopantothenoyl-L-cysteine (R04231, EC 6.3.2.5). Catalysed by phosphopantothenoylcysteine decarboxylase / phosphopantothenate---cysteine ligase: Asuc_0012.
(3) (R)-4'-Phosphopantothenoyl-L-cysteine => Pantetheine 4'-phosphate. (R)-4'-Phosphopantothenoyl-L-cysteine <=> Pantetheine 4'-phosphate + CO2 (R03269, EC 4.1.1.36). Catalysed by phosphopantothenoylcysteine decarboxylase / phosphopantothenate---cysteine ligase: Asuc_0012.
(4) Pantetheine 4'-phosphate => Dephospho-CoA. ATP + Pantetheine 4'-phosphate <=> Diphosphate + Dephospho-CoA (R03035, EC 2.7.7.3). Catalysed by pantetheine-phosphate adenylyltransferase: Asuc_0675.
(5) Dephospho-CoA => CoA. ATP + Dephospho-CoA <=> ADP + CoA (R00130, EC 2.7.1.24). Catalysed by dephospho-CoA kinase: Asuc_0609.

## Molybdenum cofactor biosynthesis, GTP => molybdenum cofactor (module M00880, complete in this genome)
(1) GTP => (8S)-3',8-Cyclo-7,8-dihydroguanosine 5'-triphosphate. GTP + S-Adenosyl-L-methionine + Reduced acceptor <=> (8S)-3',8-Cyclo-7,8-dihydroguanosine 5'-triphosphate + 5'-Deoxyadenosine + L-Methionine + Acceptor (R09394, EC 4.1.99.22). Catalysed by GTP 3',8-cyclase: Asuc_1677.
(2) (8S)-3',8-Cyclo-7,8-dihydroguanosine 5'-triphosphate => Precursor Z. (8S)-3',8-Cyclo-7,8-dihydroguanosine 5'-triphosphate + H2O <=> Precursor Z + Diphosphate (R11372, EC 4.6.1.17). Catalysed by cyclic pyranopterin monophosphate synthase: Asuc_1676.
(3) Precursor Z => Molybdopterin. Precursor Z + 2 Thiocarboxy-[sulfur-carrier protein] <=> Molybdopterin + 2 Sulfur-carrier protein (R09395, EC 2.8.1.12). Catalysed by molybdopterin synthase catalytic subunit: Asuc_1674.
(4) Molybdopterin => Adenylated molybdopterin. ATP + Molybdopterin <=> Diphosphate + Adenylated molybdopterin (R09726, EC 2.7.7.75). Catalysed by molybdopterin adenylyltransferase: Asuc_1891.
(5) Adenylated molybdopterin => Molybdoenzyme molybdenum cofactor. Adenylated molybdopterin + Molybdate <=> Molybdoenzyme molybdenum cofactor + AMP + H2O (R09735, EC 2.10.1.1). Catalysed by molybdopterin molybdotransferase: Asuc_1378.

## Adenine ribonucleotide biosynthesis, IMP => ADP,ATP (module M00049, complete in this genome)
(1) IMP => N6-(1,2-Dicarboxyethyl)-AMP. GTP + IMP + L-Aspartate <=> GDP + Orthophosphate + N6-(1,2-Dicarboxyethyl)-AMP (R01135, EC 6.3.4.4). Catalysed by adenylosuccinate synthase: Asuc_1830.
(2) N6-(1,2-Dicarboxyethyl)-AMP => AMP. N6-(1,2-Dicarboxyethyl)-AMP <=> Fumarate + AMP (R01083, EC 4.3.2.2). Catalysed by adenylosuccinate lyase: Asuc_0027.
(3) AMP => ADP. ATP + AMP <=> 2 ADP (R00127, EC 2.7.4.3). Catalysed by adenylate kinase: Asuc_1819.
(4) ADP => ATP. ATP + NDP <=> ADP + Nucleoside triphosphate (R00331, EC 2.7.4.6). Catalysed by nucleoside-diphosphate kinase: Asuc_0834.

## Lipoic acid biosynthesis, plants and bacteria, octanoyl-ACP => dihydrolipoyl-E2/H (module M00881, complete in this genome)
(1) Octanoyl-[acp] => [Lipoyl-carrier protein E2]-N6-octanoyl-L-lysine. Octanoyl-[acp] + Lipoyl-carrier protein E2 <=> [Lipoyl-carrier protein E2]-N6-octanoyl-L-lysine + Acyl-carrier protein (R12427, EC 2.3.1.181). Catalysed by lipoyl(octanoyl) transferase: Asuc_0702.
(2) [Lipoyl-carrier protein E2]-N6-octanoyl-L-lysine => Enzyme N6-(dihydrolipoyl)lysine. [Lipoyl-carrier protein E2]-N6-octanoyl-L-lysine + [Fe-S] cluster scaffold protein carrying a [4Fe-4S]2+ cluster + 2 S-Adenosyl-L-methionine + 2 Reduced [2Fe-2S] ferredoxin + 8 H+ <=> Enzyme N6-(dihydrolipoyl)lysine + [Fe-S] cluster scaffold protein + 2 Hydrogen sulfide + 4 Fe2+ + 2 L-Methionine + 2 5'-Deoxyadenosine + 2 Oxidized [2Fe-2S] ferredoxin (R12423, EC 2.8.1.8). Catalysed by lipoyl synthase: Asuc_0703.
(3) From the substrate of step 1: Octanoyl-[acp] => [Glycine cleavage system H]-N6-octanoyl-L-lysine. Octanoyl-[acp] + Glycine cleavage system H <=> [Glycine cleavage system H]-N6-octanoyl-L-lysine + Acyl-carrier protein (R12428, EC 2.3.1.181). Catalysed by lipoyl(octanoyl) transferase: Asuc_0702.
(4) [Glycine cleavage system H]-N6-octanoyl-L-lysine => Dihydrolipoylprotein. [Glycine cleavage system H]-N6-octanoyl-L-lysine + [Fe-S] cluster scaffold protein carrying a [4Fe-4S]2+ cluster + 2 S-Adenosyl-L-methionine + 2 Reduced [2Fe-2S] ferredoxin + 8 H+ <=> Dihydrolipoylprotein + [Fe-S] cluster scaffold protein + 2 Hydrogen sulfide + 4 Fe2+ + 2 L-Methionine + 2 5'-Deoxyadenosine + 2 Oxidized [2Fe-2S] ferredoxin (R12424, EC 2.8.1.8). Catalysed by lipoyl synthase: Asuc_0703.

## Menaquinone biosynthesis, chorismate (+ polyprenyl-PP) => menaquinol (module M00116, partly present)
(1) Chorismate <=> Isochorismate (R01717, EC 5.4.4.2). Catalysed by menaquinone-specific isochorismate synthase: Asuc_0784.
(2) Isochorismate => 2-Succinyl-5-enolpyruvyl-6-hydroxy-3-cyclohexene-1-carboxylate. Isochorismate + 2-Oxoglutarate <=> 2-Succinyl-5-enolpyruvyl-6-hydroxy-3-cyclohexene-1-carboxylate + CO2 (R08165, EC 2.2.1.9). Catalysed by 2-succinyl-5-enolpyruvyl-6-hydroxy-3-cyclohexene-1-carboxylate synthase: Asuc_0785.
(3) 2-Succinyl-5-enolpyruvyl-6-hydroxy-3-cyclohexene-1-carboxylate => (1R,6R)-6-Hydroxy-2-succinylcyclohexa-2,4-diene-1-carboxylate. 2-Succinyl-5-enolpyruvyl-6-hydroxy-3-cyclohexene-1-carboxylate <=> (1R,6R)-6-Hydroxy-2-succinylcyclohexa-2,4-diene-1-carboxylate + Pyruvate (R08166, EC 4.2.99.20). Catalysed by 2-succinyl-6-hydroxy-2,4-cyclohexadiene-1-carboxylate synthase: Asuc_0652.
(4) (1R,6R)-6-Hydroxy-2-succinylcyclohexa-2,4-diene-1-carboxylate => 2-Succinylbenzoate. 2-Succinylbenzoate + H2O <=> (1R,6R)-6-Hydroxy-2-succinylcyclohexa-2,4-diene-1-carboxylate (R04031, EC 4.2.1.113). Catalysed by o-succinylbenzoate synthase: Asuc_0649.
(5) 2-Succinylbenzoate => 2-Succinylbenzoyl-CoA. ATP + 2-Succinylbenzoate + CoA <=> AMP + Diphosphate + 2-Succinylbenzoyl-CoA (R04030, EC 6.2.1.26). Catalysed by o-succinylbenzoate---CoA ligase: Asuc_0964.
(6) 2-Succinylbenzoyl-CoA => 1,4-Dihydroxy-2-naphthoyl-CoA. 2-Succinylbenzoyl-CoA <=> 1,4-Dihydroxy-2-naphthoyl-CoA + H2O (R07263, EC 4.1.3.36). Catalysed by naphthoate synthase: Asuc_0650.
(7) 1,4-Dihydroxy-2-naphthoyl-CoA => 1,4-Dihydroxy-2-naphthoate. 1,4-Dihydroxy-2-naphthoyl-CoA + H2O <=> 1,4-Dihydroxy-2-naphthoate + CoA (R07262, EC 3.1.2.28). Catalysed by 1,4-dihydroxy-2-naphthoyl-CoA hydrolase: Asuc_1561.
(8) 1,4-Dihydroxy-2-naphthoate + all-trans-Polyprenyl diphosphate => Demethylmenaquinol. all-trans-Polyprenyl diphosphate + 1,4-Dihydroxy-2-naphthoate <=> Demethylmenaquinol + Diphosphate + CO2 (R10757, EC 2.5.1.74). Catalysed by 1,4-dihydroxy-2-naphthoate polyprenyltransferase: Asuc_0515.
(9) Demethylmenaquinol => Menaquinol. Reaction R09736. No gene is listed for this step.

## Pimeloyl-ACP biosynthesis, BioC-BioH pathway, malonyl-ACP => pimeloyl-ACP (module M00572, partly present)
(1) Malonyl-[acyl-carrier protein] => Malonyl-[acp] methyl ester. Reaction R09543. No gene is listed for this step.
(2) Malonyl-[acp] methyl ester => 3-Ketoglutaryl-[acp] methyl ester. Malonyl-[acp] methyl ester + Malonyl-[acyl-carrier protein] <=> 3-Ketoglutaryl-[acp] methyl ester + CO2 + Acyl-carrier protein (R10115, EC 2.3.1.41). Catalysed by 3-oxoacyl-[acyl-carrier-protein] synthase I: Asuc_0888.
(3) 3-Ketoglutaryl-[acp] methyl ester => 3-Hydroxyglutaryl-[acp] methyl ester. 3-Ketoglutaryl-[acp] methyl ester + NADPH + H+ <=> 3-Hydroxyglutaryl-[acp] methyl ester + NADP+ (R10116, EC 1.1.1.100). Catalysed by 3-oxoacyl-[acyl-carrier protein] reductase: Asuc_2001.
(4) 3-Hydroxyglutaryl-[acp] methyl ester => Enoylglutaryl-[acp] methyl ester. 3-Hydroxyglutaryl-[acp] methyl ester <=> Enoylglutaryl-[acp] methyl ester + H2O (R10117, EC 4.2.1.59). Catalysed by 3-hydroxyacyl-[acyl-carrier-protein] dehydratase: Asuc_1895.
(5) Enoylglutaryl-[acp] methyl ester => Glutaryl-[acp] methyl ester. Enoylglutaryl-[acp] methyl ester + NADPH + H+ <=> Glutaryl-[acp] methyl ester + NADP+ (R10118, EC 1.3.1.10). Catalysed by enoyl-[acyl-carrier protein] reductase I: Asuc_1067.
(6) Glutaryl-[acp] methyl ester => 3-Ketopimeloyl-[acp] methyl ester. Glutaryl-[acp] methyl ester + Malonyl-[acyl-carrier protein] <=> 3-Ketopimeloyl-[acp] methyl ester + CO2 + Acyl-carrier protein (R10119, EC 2.3.1.41). Catalysed by 3-oxoacyl-[acyl-carrier-protein] synthase I: Asuc_0888.
(7) 3-Ketopimeloyl-[acp] methyl ester => 3-Hydroxypimeloyl-[acp] methyl ester. 3-Ketopimeloyl-[acp] methyl ester + NADPH + H+ <=> 3-Hydroxypimeloyl-[acp] methyl ester + NADP+ (R10120, EC 1.1.1.100). Catalysed by 3-oxoacyl-[acyl-carrier protein] reductase: Asuc_2001.
(8) 3-Hydroxypimeloyl-[acp] methyl ester => Enoylpimeloyl-[acp] methyl ester. 3-Hydroxypimeloyl-[acp] methyl ester <=> Enoylpimeloyl-[acp] methyl ester + H2O (R10121, EC 4.2.1.59). Catalysed by 3-hydroxyacyl-[acyl-carrier-protein] dehydratase: Asuc_1895.
(9) Enoylpimeloyl-[acp] methyl ester => Pimeloyl-[acyl-carrier protein] methyl ester. Enoylpimeloyl-[acp] methyl ester + NADPH + H+ <=> Pimeloyl-[acyl-carrier protein] methyl ester + NADP+ (R10122, EC 1.3.1.10). Catalysed by enoyl-[acyl-carrier protein] reductase I: Asuc_1067.
(10) Pimeloyl-[acyl-carrier protein] methyl ester => Pimeloyl-[acyl-carrier protein]. Reaction R09725. No gene is listed for this step.

## De novo pyrimidine biosynthesis, glutamine (+ PRPP) => UMP (module M00051, partly present)
(1) L-Glutamine => Carbamoyl phosphate. 2 ATP + L-Glutamine + HCO3- + H2O <=> 2 ADP + Orthophosphate + L-Glutamate + Carbamoyl phosphate (R00575, EC 6.3.5.5). Catalysed by carbamoyl-phosphate synthase large subunit: Asuc_0101, Asuc_0546; carbamoyl-phosphate synthase small subunit: Asuc_0545.
(2) Carbamoyl phosphate => N-Carbamoyl-L-aspartate. Reaction R01397. No gene is listed for this step.
(3) N-Carbamoyl-L-aspartate => (S)-Dihydroorotate. Reaction R01993. No gene is listed for this step.
(4) (S)-Dihydroorotate => Orotate. (S)-Dihydroorotate + Quinone <=> Orotate + Hydroquinone (R01868, EC 1.3.5.2). Catalysed by dihydroorotate dehydrogenase: Asuc_1385.
(5) Orotate + 5-Phospho-alpha-D-ribose 1-diphosphate => Orotidine 5'-phosphate. Orotidine 5'-phosphate + Diphosphate <=> Orotate + 5-Phospho-alpha-D-ribose 1-diphosphate (R01870, EC 2.4.2.10). Catalysed by orotate phosphoribosyltransferase: Asuc_0421.
(6) Orotidine 5'-phosphate => UMP. Orotidine 5'-phosphate <=> UMP + CO2 (R00965, EC 4.1.1.23). Catalysed by orotidine-5'-phosphate decarboxylase: Asuc_1548.

## Pyridoxal phosphate biosynthesis, erythrose-4P => pyridoxal-P (module M00124, partly present)
(1) D-Erythrose 4-phosphate <=> 4-Phospho-D-erythronate. Reaction R01825. No gene is listed for this step.
(2) 4-Phospho-D-erythronate <=> 2-Oxo-3-hydroxy-4-phosphobutanoate. Reaction R04210. No gene is listed for this step.
(3) 2-Oxo-3-hydroxy-4-phosphobutanoate <=> O-Phospho-4-hydroxy-L-threonine. O-Phospho-4-hydroxy-L-threonine + 2-Oxoglutarate <=> 2-Oxo-3-hydroxy-4-phosphobutanoate + L-Glutamate (R05085, EC 2.6.1.52). Catalysed by phosphoserine aminotransferase: Asuc_0922.
(4) O-Phospho-4-hydroxy-L-threonine => 2-Amino-3-oxo-4-phosphonooxybutyrate. O-Phospho-4-hydroxy-L-threonine + NAD+ <=> 2-Amino-3-oxo-4-phosphonooxybutyrate + NADH + H+ (R05681, EC 1.1.1.262). Catalysed by 4-hydroxythreonine-4-phosphate dehydrogenase: Asuc_1587.
(5) 2-Amino-3-oxo-4-phosphonooxybutyrate => 3-Amino-2-oxopropyl phosphate. 2-Amino-3-oxo-4-phosphonooxybutyrate <=> 3-Amino-2-oxopropyl phosphate + CO2 (R07406, EC 1.1.1.262). Catalysed by 4-hydroxythreonine-4-phosphate dehydrogenase: Asuc_1587.
(6) 3-Amino-2-oxopropyl phosphate => Pyridoxine phosphate. Reaction R05838. No gene is listed for this step.
(7) Pyridoxine phosphate => Pyridoxal phosphate. Pyridoxine phosphate + Oxygen <=> Hydrogen peroxide + Pyridoxal phosphate (R00278, EC 1.4.3.5). Catalysed by pyridoxamine 5'-phosphate oxidase: Asuc_0247.

## C1-unit interconversion, prokaryotes (module M00140, partly present)
(1) Tetrahydrofolate => 5,10-Methylenetetrahydrofolate. 5,10-Methylenetetrahydrofolate + Glycine + H2O <=> Tetrahydrofolate + L-Serine (R00945, EC 2.1.2.1). Catalysed by glycine hydroxymethyltransferase: Asuc_1360.
(2) 5,10-Methylenetetrahydrofolate <=> 5,10-Methenyltetrahydrofolate. 5,10-Methylenetetrahydrofolate + NADP+ <=> 5,10-Methenyltetrahydrofolate + NADPH (R01220, EC 1.5.1.5). Catalysed by methylenetetrahydrofolate dehydrogenase (NADP+) / methenyltetrahydrofolate cyclohydrolase: Asuc_0763.
(3) 5,10-Methenyltetrahydrofolate <=> 10-Formyltetrahydrofolate. 5,10-Methenyltetrahydrofolate + H2O <=> 10-Formyltetrahydrofolate + H+ (R01655, EC 3.5.4.9). Catalysed by methylenetetrahydrofolate dehydrogenase (NADP+) / methenyltetrahydrofolate cyclohydrolase: Asuc_0763.
(4) 10-Formyltetrahydrofolate => Tetrahydrofolate. Reaction R00943. No gene is listed for this step.

## Thiamine biosynthesis, archaea, AIR (+ NAD+) => TMP/TPP (module M00896, partly present)
(1) Glycine + NAD+ => ADP-5-ethyl-4-methylthiazole-2-carboxylate. Reaction R12026. No gene is listed for this step.
(2) ADP-5-ethyl-4-methylthiazole-2-carboxylate => 2-(2-Carboxy-4-methylthiazol-5-yl)ethyl phosphate. Reaction R10711. No gene is listed for this step.
(3) New starting compound: Aminoimidazole ribotide => 4-Amino-2-methyl-5-(phosphooxymethyl)pyrimidine. Reaction R03472. No gene is listed for this step.
(4) 4-Amino-2-methyl-5-(phosphooxymethyl)pyrimidine => 4-Amino-5-hydroxymethyl-2-methylpyrimidine diphosphate. ATP + 4-Amino-2-methyl-5-(phosphooxymethyl)pyrimidine <=> ADP + 4-Amino-5-hydroxymethyl-2-methylpyrimidine diphosphate (R04509, EC 2.7.4.7). Catalysed by hydroxymethylpyrimidine/phosphomethylpyrimidine kinase: Asuc_1507.
(5) 4-Amino-5-hydroxymethyl-2-methylpyrimidine diphosphate + 2-(2-Carboxy-4-methylthiazol-5-yl)ethyl phosphate => Thiamin monophosphate. 4-Amino-5-hydroxymethyl-2-methylpyrimidine diphosphate + 2-(2-Carboxy-4-methylthiazol-5-yl)ethyl phosphate <=> Thiamin monophosphate + Diphosphate + CO2 (R10712, EC 2.5.1.3). Catalysed by thiamine-phosphate pyrophosphorylase: Asuc_1508.
(6) Thiamin monophosphate => Thiamin diphosphate. ATP + Thiamin monophosphate <=> ADP + Thiamin diphosphate (R00617, EC 2.7.4.16). Catalysed by thiamine-monophosphate kinase: Asuc_1486.

## Glutathione biosynthesis, glutamate => glutathione (module M00118, partly present)
(1) L-Glutamate => gamma-L-Glutamyl-L-cysteine. ATP + L-Glutamate + L-Cysteine <=> ADP + Orthophosphate + gamma-L-Glutamyl-L-cysteine (R00894, EC 6.3.2.2). Catalysed by glutamate---cysteine ligase: Asuc_1947.
(2) gamma-L-Glutamyl-L-cysteine => Glutathione. ATP + gamma-L-Glutamyl-L-cysteine + Glycine <=> ADP + Orthophosphate + Glutathione (R00497, EC 6.3.2.3). Catalysed by glutamate---cysteine ligase / glutathione synthase: Asuc_1947.

## Further reactions
Adenylyl-[sulfur-carrier protein] => Thiocarboxy-[sulfur-carrier protein]. [Enzyme]-S-sulfanylcysteine + Adenylyl-[sulfur-carrier protein] + Reduced acceptor <=> AMP + Thiocarboxy-[sulfur-carrier protein] + [Enzyme]-cysteine + Acceptor (R07461, EC 2.8.1.4). Catalysed by tRNA uracil 4-sulfurtransferase: Asuc_1748.
Coproporphyrin III => Fe-coproporphyrin III. Fe-coproporphyrin III + 2 H+ <=> Coproporphyrin III + Fe2+ (R11329, EC 4.99.1.9). Catalysed by protoporphyrin/coproporphyrin ferrochelatase: Asuc_1562.
Deamino-NAD+ => NAD+. ATP + Deamino-NAD+ + Ammonia <=> AMP + Diphosphate + NAD+ (R00189, EC 6.3.1.5). Catalysed by NAD+ synthase: Asuc_0640.
D-Fructose 6-phosphate => D-Mannose 6-phosphate. D-Mannose 6-phosphate <=> D-Fructose 6-phosphate (R00772, EC 5.3.1.8). Catalysed by mannose-6-phosphate isomerase: Asuc_0934.
D-Glucose 1-phosphate => UDP-glucose. UTP + D-Glucose 1-phosphate <=> Diphosphate + UDP-glucose (R00289, EC 2.7.7.9). Catalysed by UTP--glucose-1-phosphate uridylyltransferase: Asuc_0049.
UDP-glucose => UDP-glucuronate. UDP-glucose + H2O + 2 NAD+ <=> UDP-glucuronate + 2 NADH + 2 H+ (R00286, EC 1.1.1.22). Catalysed by UDPglucose 6-dehydrogenase: Asuc_0055.
L-Gulonate => L-Gulono-1,4-lactone. L-Gulono-1,4-lactone + H2O <=> L-Gulonate (R02933, EC 3.1.1.17). Catalysed by gluconolactonase: Asuc_1854.
7,8-Diaminononanoate => Dethiobiotin. ATP + 7,8-Diaminononanoate + CO2 <=> ADP + Orthophosphate + Dethiobiotin (R03182, EC 6.3.3.3). Catalysed by dethiobiotin synthetase: Asuc_1117.
Dethiobiotin => Biotin. Dethiobiotin + Sulfur donor + 2 S-Adenosyl-L-methionine + 2 e- + 2 H+ <=> Biotin + 2 L-Methionine + 2 5'-Deoxyadenosine (R01078, EC 2.8.1.6). Catalysed by biotin synthase: Asuc_1132.
L-Valine <=> 3-Methyl-2-oxobutanoic acid. L-Valine + 2-Oxoglutarate <=> 3-Methyl-2-oxobutanoic acid + L-Glutamate (R01214, EC 2.6.1.42). Catalysed by branched-chain amino acid aminotransferase: Asuc_1698.
3-Aminopropanal => beta-Alanine. 3-Aminopropanal + NAD+ + H2O <=> beta-Alanine + NADH + H+ (R00904, EC 1.2.1.3). Catalysed by aldehyde dehydrogenase (NAD+): Asuc_1065.
8-Amino-7-(carboxyamino)nonanoate => Dethiobiotin. 8-Amino-7-(carboxyamino)nonanoate + ATP <=> Dethiobiotin + ADP + Orthophosphate (R12934, EC 6.3.3.3). Catalysed by dethiobiotin synthetase: Asuc_1117.
Phylloquinone => Phylloquinol. Phylloquinone + NADH + H+ <=> Phylloquinol + NAD+ (R03816, EC 1.6.5.2). Catalysed by NAD(P)H dehydrogenase (quinone): Asuc_0951.
GTP => 7,8-Dihydroneopterin 3'-triphosphate. GTP + H2O <=> 7,8-Dihydroneopterin 3'-triphosphate + Formate (R00424, EC 3.5.4.16). Catalysed by GTP cyclohydrolase IA: Asuc_1295.
7,8-Dihydroneopterin 3'-triphosphate => 6-Pyruvoyltetrahydropterin. 7,8-Dihydroneopterin 3'-triphosphate <=> 6-Pyruvoyltetrahydropterin + Triphosphate (R04286, EC 4.2.3.12). Catalysed by 6-pyruvoyltetrahydropterin/6-carboxytetrahydropterin synthase: Asuc_2018.
4-Methyl-5-(2-phosphooxyethyl)thiazole + 4-Amino-5-hydroxymethyl-2-methylpyrimidine diphosphate => Thiamin monophosphate. 4-Amino-5-hydroxymethyl-2-methylpyrimidine diphosphate + 4-Methyl-5-(2-phosphooxyethyl)thiazole <=> Diphosphate + Thiamin monophosphate (R03223, EC 2.5.1.3). Catalysed by thiamine-phosphate pyrophosphorylase: Asuc_1508.
Menaquinone => Menaquinol. Menaquinone + H+ + NADH <=> Menaquinol + NAD+ (R02964, EC 1.6.5.2). Catalysed by NAD(P)H dehydrogenase (quinone): Asuc_0951.
NAD+ => NADP+. ATP + NAD+ <=> ADP + NADP+ (R00104, EC 2.7.1.23). Catalysed by NAD+ kinase: Asuc_0885.
Dihydrofolate <=> Folate. Dihydrofolate + NAD+ <=> Folate + NADH + H+ (R02235, EC 1.5.1.3). Catalysed by dihydrofolate reductase: Asuc_0714.
Folate => Tetrahydrofolate. Tetrahydrofolate + 2 NAD+ <=> Folate + 2 NADH + 2 H+ (R00937, EC 1.5.1.3). Catalysed by dihydrofolate reductase: Asuc_0714.
Tetrahydrofolate <=> THF-L-glutamate. ATP + Tetrahydrofolate + L-Glutamate <=> ADP + Orthophosphate + THF-L-glutamate (R00942, EC 6.3.2.17). Catalysed by dihydrofolate synthase / folylpolyglutamate synthase: Asuc_1382.
Folate => Tetrahydrofolate. Tetrahydrofolate + 2 NADP+ <=> Folate + 2 NADPH + 2 H+ (R00940, EC 1.5.1.3). Catalysed by dihydrofolate reductase: Asuc_0714.
Dihydrofolate <=> Folate. Dihydrofolate + NADP+ <=> Folate + NADPH + H+ (R02236, EC 1.5.1.3). Catalysed by dihydrofolate reductase: Asuc_0714.
4-Amino-5-hydroxymethyl-2-methylpyrimidine => 4-Amino-2-methyl-5-(phosphooxymethyl)pyrimidine. ATP + 4-Amino-5-hydroxymethyl-2-methylpyrimidine <=> ADP + 4-Amino-2-methyl-5-(phosphooxymethyl)pyrimidine (R03471, EC 2.7.1.49). Catalysed by hydroxymethylpyrimidine/phosphomethylpyrimidine kinase: Asuc_1507.
5-(2-Hydroxyethyl)-4-methylthiazole => 4-Methyl-5-(2-phosphooxyethyl)thiazole. ATP + 5-(2-Hydroxyethyl)-4-methylthiazole <=> ADP + 4-Methyl-5-(2-phosphooxyethyl)thiazole (R04448, EC 2.7.1.50). Catalysed by hydroxyethylthiazole kinase: Asuc_1506.
Enzyme N6-(dihydrolipoyl)lysine <=> Enzyme N6-(lipoyl)lysine. Enzyme N6-(dihydrolipoyl)lysine + NAD+ <=> Enzyme N6-(lipoyl)lysine + NADH + H+ (R07618, EC 1.8.1.4). Catalysed by dihydrolipoyl dehydrogenase: Asuc_0944.
Pyridoxal <=> Pyridoxal phosphate. ATP + Pyridoxal <=> ADP + Pyridoxal phosphate (R00174, EC 2.7.1.35). Catalysed by pyridoxine kinase: Asuc_1126.
L-Methionine => S-Adenosyl-L-methionine. Orthophosphate + Diphosphate + S-Adenosyl-L-methionine <=> ATP + L-Methionine + H2O (R00177, EC 2.5.1.6). Catalysed by S-adenosylmethionine synthetase: Asuc_0835.
Nicotinate => Nicotinate D-ribonucleotide. Nicotinate D-ribonucleotide + Diphosphate + ADP + Orthophosphate <=> Nicotinate + 5-Phospho-alpha-D-ribose 1-diphosphate + ATP + H2O + H+ (R01724, EC 6.3.4.21). Catalysed by nicotinate phosphoribosyltransferase: Asuc_0639.
Pyridoxine <=> Pyridoxine phosphate. ATP + Pyridoxine <=> ADP + Pyridoxine phosphate (R01909, EC 2.7.1.35). Catalysed by pyridoxine kinase: Asuc_1126.
L-Cysteine => [Enzyme]-S-sulfanylcysteine. [Enzyme]-cysteine + L-Cysteine <=> [Enzyme]-S-sulfanylcysteine + L-Alanine (R07460, EC 2.8.1.7). Catalysed by cysteine desulfurase: Asuc_0864.
Octanoic acid => [Lipoyl-carrier protein E2]-N6-octanoyl-L-lysine. ATP + Octanoic acid + Lipoyl-carrier protein E2 <=> [Lipoyl-carrier protein E2]-N6-octanoyl-L-lysine + AMP + Diphosphate (R12429, EC 6.3.1.20). Catalysed by lipoate---protein ligase: Asuc_0554.
7,8-Dihydrobiopterin => Tetrahydrobiopterin. Tetrahydrobiopterin + NADP+ <=> 7,8-Dihydrobiopterin + NADPH + H+ (R11765, EC 1.5.1.3). Catalysed by dihydrofolate reductase: Asuc_0714.
THF-polyglutamate <=> THF-polyglutamate. ATP + THF-polyglutamate(n) + L-Glutamate <=> ADP + Orthophosphate + THF-polyglutamate(n+1) (R04241, EC 6.3.2.17). Catalysed by dihydrofolate synthase / folylpolyglutamate synthase: Asuc_1382.

## Modules complete in this genome
Riboflavin biosynthesis, plants and bacteria, GTP => riboflavin/FMN/FAD (M00125)
Tetrahydrofolate biosynthesis, GTP => THF (M00126)
Adenine ribonucleotide biosynthesis, IMP => ADP,ATP (M00049)
Pyrimidine ribonucleotide biosynthesis, UMP => UDP/UTP,CDP/CTP (M00052)
Coenzyme A biosynthesis, pantothenate => CoA (M00120)
Heme biosynthesis, plants and bacteria, glutamate => heme (M00121)
Siroheme biosynthesis, glutamyl-tRNA => siroheme (M00846)
Lipoic acid biosynthesis, plants and bacteria, octanoyl-ACP => dihydrolipoyl-E2/H (M00881)
Molybdenum cofactor biosynthesis, GTP => molybdenum cofactor (M00880)
